JX_bin_19_pep (JianfengLiu1/Biohydrogen_GEMs_iMeta): Lysine biosynthesis
Organism: an organism or community that the file does not name
3 reactions and 1 gene.
The model file names no subsystems; reactions are grouped by the subsystem or pathway that their identifiers have in BiGG, VMH, KEGG or MetaCyc, so a group may be only a fragment of its pathway.

reaction | equation | compartment | EC | gene rule | PMID
THPAT: L-2,3,4,5-tetrahydrodipicolinate N2-acetyltransferase | Acetyl-CoA + H2O + 2,3,4,5-Tetrahydrodipicolinate ⇌ CoA + N-Acetyl-L-2-amino-6-oxopimelate | cytosol | 2.3.1.-, 2.3.1.89 | - | -
ADAPAT: E N-acetyl-L,L-diaminopimelate aminotransferase | L-Glutamate + N-Acetyl-L-2-amino-6-oxopimelate ⇌ 2-Oxoglutarate + N6-Acetyl-LL-2,6-diaminoheptanedioate | cytosol | 2.6.1.- | JX_bin_19_GM000174 | -
DAPDA: N-acetyl-L,L-diaminopimelate deacetylase | H2O + N6-Acetyl-LL-2,6-diaminoheptanedioate ⇌ LL-2,6-Diaminoheptanedioate + Acetate | cytosol | 3.5.1.47 | - | -